One subsystem of Model Exported from COBRA Toolbox (danielriosgarza/hungerGamesModel), a genome-scale metabolic model of Bacteroides thetaiotaomicron VPI-5482: 21 reactions and 14 genes.

- H2O + D-Arabinose 5-phosphate + Phosphoenolpyruvate → phosphate + 3-Deoxy-D-manno-octulosonate 8-phosphate in the cytoplasm. 3-deoxy -D-manno-octulosonic -acid 8-phosphate synthase (EC 4.1.2.16), encoded by BT_4321.
- H2O + 3-Deoxy-D-manno-octulosonate 8-phosphate → phosphate + 3-Deoxy-D-manno-2-octulosonate in the cytoplasm. 3-deoxy-manno-octulosonate-8-phosphatase (EC 3.1.3.45), encoded by BT_1677 or BT_1713.
- CTP + 3-Deoxy-D-manno-2-octulosonate → Diphosphate + CMP-3-deoxy-D-manno-octulosonate in the cytoplasm. 3-deoxy-manno-octulosonate cytidylyltransferase (EC 2.7.7.38), encoded by BT_0745.
- CMP-3-deoxy-D-manno-octulosonate + lipidA_BT → H+ + CMP + KDO-lipid IV(A)_BT in the cytoplasm. 3-deoxy-D-manno-octulosonic acid transferase, encoded by BT_2747.
- Dodecanoyl-ACP (n-C12:0ACP) + KDO-lipid IV(A)_BT → acyl carrier protein + KDO-lipid IV(A)_BT in the cytoplasm. Endotoxin Synthesis (lauroyl transferase), encoded by BT_2152.
- R-3-hydroxypalmitoyl-[acyl-carrier protein] + UDP-N-acetyl-D-glucosamine ⇌ acyl carrier protein + UDP-3-O-(3-hydroxypalmetoyl)-N-acetylglucosamine in the cytoplasm. UDP-N-acetylglucosamine acyltransferase, encoded by BT_3336 or BT_4205.
- H2O + UDP-3-O-(3-hydroxypalmetoyl)-N-acetylglucosamine → Acetate + UDP-3-O(3-hydroxypalmetoyl)-D-glucosamine in the cytoplasm. UDP-3-O-acetylglucosamine deacetylase, no gene assigned.
- 15-methyl-3-hydroxy-hexa-decanoyl-ACP + UDP-3-O(3-hydroxypalmetoyl)-D-glucosamine → H+ + acyl carrier protein + UDP-2(3-hydroxypalmitoyl)-3(anteiso-C17)glucosamine in the cytoplasm. UDP-3-O-(anteiso-C17)glycosamine acyltransferase, encoded by BT_4207.
- H2O + UDP-2(3-hydroxypalmitoyl)-3(anteiso-C17)glucosamine → 2 H+ + UMP + lipidX_BT in the cytoplasm. UDP-sugar hydrolase, encoded by BT_3697.
- lipidX_BT + u2ga_bt → 2 H+ + UDP + lipidAds_BT in the cytoplasm. lipidA_bt disaccaride synthase (EC 2.4.1.182), encoded by BT_4004.
- ATP(4-) + lipidAds_BT → H+ + ADP + lipidA_BT in the cytoplasm. Tetraacyldisaccharide 4'kinase (EC 2.7.1.130), encoded by BT_1880.
- ADP-D-glycero-D-manno-heptose + ADP-L-glycero-D-manno-heptose + KDO-lipid IV(A)_BT + 2 UDPglucose + UDPgalactose + ADP-L-glycero-D-manno-heptose-7-phosphate → 3 ADP + 3 UDP + core_lps_bt in the cytoplasm. Formation of lipidA and sugar core for LPS, no gene assigned.
- 2 UDP-N-acetyl-D-glucosamine + ADP-D-glycero-D-manno-heptose + 3 GDP-L-fucose + UDPglucose + core_lps_bt + 2 UDPgalactose → ADP + 3 GDP + 5 UDP + Lipopolysacharide BT in the cytoplasm. Formation for LPS from Core oligosaccharide-Lipid A and O-chain, no gene assigned.
- Sedoheptulose 7-phosphate ⇌ D-Glycero-D-manno-heptose 7-phosphate in the cytoplasm. sedoheptulose 7-phosphate isomerase (reversible) (EC 5.3.1.-), encoded by BT_0475.
- ATP(4-) + D-Glycero-D-manno-heptose 7-phosphate → H+ + ADP + D-Glycero-D-manno-heptose 1,7-bisphosphate in the cytoplasm. D-glycero-D-manno-heptose 7-phosphate kinase, no gene assigned.
- H2O + D-Glycero-D-manno-heptose 1,7-bisphosphate → phosphate + D-Glycero-D-manno-heptose 1-phosphate in the cytoplasm. D-glycero-D-manno-heptose 1,7-bisphosphate phosphatase, encoded by BT_0477.
- H+ + ATP(4-) + D-Glycero-D-manno-heptose 1-phosphate → Diphosphate + ADP-D-glycero-D-manno-heptose in the cytoplasm. D-glycero-D-manno-hepose 1-phosphate adenyltransferase (EC 2.7.7.70), no gene assigned.
- ADP-D-glycero-D-manno-heptose → ADP-L-glycero-D-manno-heptose in the cytoplasm. ADP-D-glycero-D-manno-heptose epimerase (EC 5.1.3.20), no gene assigned.
- ATP(4-) + ADP-L-glycero-D-manno-heptose → H+ + ADP + ADP-L-glycero-D-manno-heptose-7-phosphate in the cytoplasm. RFAC HP, no gene assigned.
- R-3-hydroxypalmitoyl-[acyl-carrier protein] + UDP-glucosamine → acyl carrier protein + UDP-2-hydroxyoctadecanoyl-D-glucosamine in the cytoplasm. u2gaat, no gene assigned.
- 15-methyl-3-hydroxy-hexa-decanoyl-ACP + UDP-2-hydroxyoctadecanoyl-D-glucosamine → acyl carrier protein + u2ga_bt in the cytoplasm. u2gaat2, no gene assigned.

Genes: BT_2152, BT_0477, BT_0745, BT_1677, BT_1713, BT_4321, BT_4004, BT_2747, BT_0475, BT_1880, BT_4207, BT_3336, BT_4205, BT_3697

Subsystem: Lipopolysaccharide Biosynthesis